Ubiquinone and other terpenoid-quinone biosynthesis in Saprospira grandis (strain Lewin)
Subsystem of Path2Models BMID000000140803, a genome-scale metabolic model of Saprospira grandis (strain Lewin). It holds 14 reactions and 11 genes.
The model assigns no subsystems; reactions are grouped by the KEGG pathway of their KEGG reaction, so a group may be only a fragment of its pathway. Arrows are two-way because the pipeline did not curate directions.

reaction | equation | compartment | EC | gene rule | PMID
S-adenosyl-L-methionine:3-polyprenylcatechol 1-O-methyltransferase | H(+) + S-adenosyl-L-homocysteine + 2-Polyprenyl-6-methoxyphenol <=> S-adenosyl-L-methionine + 2-Polyprenyl-6-hydroxyphenol | intracellular | 2.1.1.222 | SGRA_1519 | -
S-adenosyl-L-methionine:3-(all-trans-octaprenyl)benzene-1,2-diol 2-O-methyltransferase | H(+) + 2-methoxy-6-(all-trans-octaprenyl)phenol + S-adenosyl-L-homocysteine <=> S-adenosyl-L-methionine + 3-(all-trans-octaprenyl)benzene-1,2-diol | intracellular | 2.1.1.222, 2.1.1.64 | SGRA_1519 | -
R08781 | S-adenosyl-L-homocysteine + Ubiquinone <=> S-adenosyl-L-methionine + 2-Polyprenyl-3-methyl-5-hydroxy-6-methoxy-1,4-benzoquinone | intracellular | 2.1.1.114, 2.1.1.64 | SGRA_1519 | -
R05614 | H(+) + S-adenosyl-L-homocysteine + Ubiquinone-8 <=> S-adenosyl-L-methionine + 5-hydroxy-6-methoxy-3-methyl-2-octaprenyl-1,4-benzoquinone | intracellular | 2.1.1.64 | SGRA_1519 | -
R06859 | H(+) + Phylloquinone + S-adenosyl-L-homocysteine <=> S-adenosyl-L-methionine + demethylphylloquinone | intracellular | 2.1.1.163 | SGRA_0917 | -
S-adenosyl-L-methione:demethylmenaquinone methyltransferase | H(+) + S-adenosyl-L-homocysteine + Menaquinone <=> S-adenosyl-L-methionine + 2-Demethylmenaquinone | intracellular | 2.1.1.163 | SGRA_0917 | -
R08774 | S-adenosyl-L-homocysteine + 2-Polyprenyl-3-methyl-6-methoxy-1,4-benzoquinone <=> S-adenosyl-L-methionine + 2-Polyprenyl-6-methoxy-1,4-benzoquinone | intracellular | 2.1.1.201 | SGRA_0917 | -
methyltransferase | H(+) + S-adenosyl-L-homocysteine + 2-Octaprenyl-3-methyl-6-methoxy-1,4-benzoquinone <=> S-adenosyl-L-methionine + 6-methoxy-2-octaprenyl-1,4-benzoquinone | intracellular | 2.1.1.163, 2.1.1.201 | SGRA_0917 | -
4-hydroxy-3-polyprenylbenzoate carboxy-lyase | H(+) + 4-Hydroxy-3-polyprenylbenzoate <=> CO(2) + 2-Polyprenylphenol | intracellular | 4.1.1.- | SGRA_1042 or SGRA_1771 | -
3-octaprenyl-4-hydroxybenzoate carboxy-lyase | H(+) + 4-hydroxy-3-octaprenylbenzoate <=> CO(2) + 2-octaprenylphenol | intracellular | 4.1.1.- | SGRA_1042 or SGRA_1771 | -
4-Hydroxyphenylpyruvate:oxygen oxidoreductase (hydroxylating,decarboxylating) | CO(2) + homogentisate <=> 3-(4-hydroxyphenyl)pyruvate + dioxygen | intracellular | 1.13.11.27 | SGRA_1174 | -
L-tyrosine:2-oxoglutarate aminotransferase | 2-oxoglutarate + L-tyrosine zwitterion <=> 3-(4-hydroxyphenyl)pyruvate + L-glutamate | intracellular | 2.6.1.1, 2.6.1.5, 2.6.1.57, 2.6.1.9 | SGRA_0550 or SGRA_3771 or SGRA_2912 | -
Polyisopentenylpyrolinate:4-hydroxybenzoate nonaprenyltransferase | H(+) + diphosphate(3-) + 4-Hydroxy-3-polyprenylbenzoate <=> 4-hydroxybenzoate + all-trans-Polyprenyl diphosphate | intracellular | 2.5.1.-, 2.5.1.39 | SGRA_0254 or SGRA_1441 or SGRA_3247 | -
all-trans-octaprenyl-diphosphate:4-hydroxybenzoate 3-octaprenyltransferase | 4-hydroxybenzoate + all-trans-Octaprenyl diphosphate <=> diphosphate(3-) + 4-hydroxy-3-octaprenylbenzoate | intracellular | 2.5.1.-, 2.5.1.39 | SGRA_0254 or SGRA_1441 or SGRA_3247 | -